Glyoxylate and dicarboxylate metabolism in Komagataella pastoris
Subsystem of Pichia pastoris (DTUBiobuilder-2021/Pheast), a genome-scale metabolic model of Komagataella pastoris. It holds 6 reactions and 4 genes.

reaction | equation | compartment | EC | gene rule | PMID
(S)-malate:NAD+ oxidoreductase | Oxaloacetate_C4H4O5 + NADH_C21H29N7O14P2 + H+_H => (S)-Malate_C4H6O5 + NAD+_C21H28N7O14P2 | peroxisome | - | PAS_chr4_0815 | -
Formate:NAD+ oxidoreductase | NAD+_C21H28N7O14P2 + Formate_CH2O2 => NADH_C21H29N7O14P2 + H+_H + CO2_CO2 | cytosol | - | PAS_chr3_0932 or PAS_chr4_0593 | -
glycolaldehyde:NAD+ oxidoreductase | H2O_H2O + NAD+_C21H28N7O14P2 + Glycolaldehyde_C2H4O2 => NADH_C21H29N7O14P2 + H+_H + Glycolate_C2H4O3 | cytosol | - | - | -
Glycolate:oxygen 2-oxidoreductase | Glycolate_C2H4O3 + Oxygen_O2 => Glyoxylate_C2H2O3 + H2O2_H2O2 | cytosol | - | - | -
isocitrate glyoxylate-lyase (succinate-forming) | Isocitrate_C6H8O7 => Glyoxylate_C2H2O3 + Succinate_C4H6O4 | peroxisome | - | PAS_chr1-4_0338 | -
isocitrate glyoxylate-lyase (succinate-forming) | Isocitrate_C6H8O7 => Glyoxylate_C2H2O3 + Succinate_C4H6O4 | cytosol | - | PAS_chr1-4_0338 | -